AGORA2 Comamonas testosteroni NBRC 100989: Cholesterol metabolism
Organism: Comamonas testosteroni NBRC 100989
4 reactions and 3 genes.

- Dimethylallyl diphosphate + Isopentenyl diphosphate → Geranyl diphosphate + Diphosphate in the cytosol. Dimethylallyltranstransferase (EC 2.5.1.1), encoded by COMTE_RS09315 and unknown gene and COMTE_RS21730 and unknown gene.
- Geranyl diphosphate + Isopentenyl diphosphate → Farnesyl diphosphate + Diphosphate in the cytosol. Geranyltranstransferase (EC 2.5.1.10), encoded by unknown gene and COMTE_RS09315 and unknown gene and COMTE_RS21730.
- Farnesyl diphosphate + Isopentenyl diphosphate → 2-trans,6-trans,10-trans-geranylgeranyl diphosphate(3-) + Diphosphate in the cytosol. Farnesyltranstransferase (EC 2.5.1.29), encoded by COMTE_RS09315.
- Farnesyl diphosphate + Isopentenyl diphosphate → Diphosphate + trans,trans,cis-Geranylgeranyl diphosphate in the cytosol. Farnesyltranstransferase (Trans, Trans, Cis-Geranylgeranyl Diphosphate-Generating) (EC 2.5.1.-), encoded by COMTE_RS26335.